One subsystem of AGORA2 Enterococcus faecium 1231408, a genome-scale metabolic model of Enterococcus faecium 1231408, version 2.01: 12 reactions and 14 genes.

reaction | equation | compartment | EC | gene rule | PMID
UDP-apiose:apigenin 7-O-beta-D-glucoside 2-O-beta-D-apiofuranosyltransferase | Apigenin 7-O-beta-D-glucoside + UDP-apiose <-> Apigenin 7-O-[beta-D-apiosyl-(1->2)-beta-D-glucoside] + proton + UDP | cytosol | - | EFUG_RS12420 | -
arabinotriose arabinosidase | Arabinotriose + 2 Water -> 3 L-arabinose | extracellular space | 3.2.1.55 | E6A31_RS10690 [WP_002287289.1] or arfA [WP_002287297.1] or EFUG_RS15230 or EFUG_RS15255 | -
ATP:L-arabinose 1-phosphotransferase | L-arabinose + ATP <-> ADP + beta-L-Arabinose 1-phosphate | cytosol | - | EFUG_RS12470 or WP_002312457.1 | -
Digalacturonate hydrolase | Digalacturonate + Water <-> 2 D-Galacturonate | cytosol | - | EFUG_RS14545 | -
a-galactosidase (melibiose) | Water + Melibiose -> D-Galactose + D-glucose | cytosol | 3.2.1.22 | EFUG_RS17425 or WP_029682192.1 | -
a-galactosidase (stachyose) | Water + Stachyose <-> D-Galactose + Raffinose | cytosol | 3.2.1.22 | EFUG_RS17425 or WP_029682192.1 | -
Raffinose galactohydrolase | Water + Raffinose -> D-Galactose + Sucrose | cytosol | 3.2.1.22 | WP_029682192.1 or EFUG_RS17425 | -
sucrose hydrolyzing enzyme | Water + Sucrose -> D-Fructose + D-glucose | cytosol | 3.2.1.26 | EFUG_RS18435 or E6A31_RS12080 [WP_002285985.1] | -
Beta-2-1 fructan degradation, extracellular | 2 Water + Kestose (2 fru, 1 glc inulin-type fructo-oligosaccharide) -> 2 D-Fructose + D-glucose | extracellular space | 3.2.1.65 | - | -
Beta-2-1 fructan degradation, extracellular | 4 Water + Kestopentaose (4 fru, 1 glc inulin-type fructo-oligosaccharide) -> 4 D-Fructose + D-glucose | extracellular space | 3.2.1.65 | - | -
Beta-2-1 fructan degradation, extracellular | 3 Water + Kestotetraose (3 fru, 1 glc inulin-type fructo-oligosaccharide) -> 3 D-Fructose + D-glucose | extracellular space | 3.2.1.65 | - | -
Vicianin hydrolase | Benzaldehyde cyanohydrin + Vicianose <-> Water + (R)-Vicianin | cytosol | - | EFUG_RS06780 or WP_002303716.1 | -

Subsystem: Plant polysaccharide degradation